A KEGG organism pathway
Organism: Chryseobacterium sp. JV274 (Prokaryotes > Bacteria > Bacteroidota > Chryseobacterium)
Projected from a reference pathway through KEGG orthologs, so not all of it need apply to this organism.

Reactions
  Chloroacetaldehyde => Chloroacetic acid. Chloroacetaldehyde + NAD+ + H2O <=> Chloroacetic acid + NADH + H+ (R05286, EC 1.2.1.3). Catalysed by aldehyde dehydrogenase (NAD+): aldH (CHRYMOREF3P_0745), mdlD (CHRYMOREF3P_1489), ald (CHRYMOREF3P_4856).
  trans-3-Chloro-2-propene-1-ol => trans-3-Chloroallyl aldehyde. trans-3-Chloro-2-propene-1-ol + NAD+ <=> trans-3-Chloroallyl aldehyde + NADH + H+ (R05233, EC 1.1.1.1). Catalysed by alcohol dehydrogenase, propanol-preferring: adhA (CHRYMOREF3P_1713).
  trans-3-Chloroallyl aldehyde => trans-3-Chloroacrylic acid. trans-3-Chloroallyl aldehyde + H2O <=> trans-3-Chloroacrylic acid + 2 H+ (R05237, EC 1.2.1.3). Catalysed by aldehyde dehydrogenase (NAD+): aldH, mdlD, ald.
  cis-3-Chloro-2-propene-1-ol => cis-3-Chloroallyl aldehyde. cis-3-Chloro-2-propene-1-ol + NAD+ <=> cis-3-Chloroallyl aldehyde + NADH + H+ (R05234, EC 1.1.1.1). Catalysed by alcohol dehydrogenase, propanol-preferring: adhA.
  cis-3-Chloroallyl aldehyde => cis-3-Chloroacrylic acid. cis-3-Chloroallyl aldehyde + H2O <=> cis-3-Chloroacrylic acid + 2 H+ (R05238, EC 1.2.1.3). Catalysed by aldehyde dehydrogenase (NAD+): aldH, mdlD, ald.

Name of this pathway: Chloroalkane and chloroalkene degradation - Chryseobacterium sp. JV274
KEGG pathway chrj00625
Class: Metabolism > Xenobiotics biodegradation and metabolism
